TCA cycle variation III (eukaryotic) in an organism or community that the file does not name
Subsystem of Oxford Tomato Core Model (rtsantos3/RiceMM), a genome-scale metabolic model of an organism or community that the file does not name. It holds 17 reactions.

reaction | equation | compartment | EC | gene rule | PMID
FUMHYDR-RXN:Fumarate hydratase | H2O + Fumarate ⇌ L-Malate | cytoplasm | 4.2.1.2 | - | -
MALATE-DEH-RXN:Malate dehydrogenase | L-Malate + NAD ⇌ NADH + OXALACETIC_ACID + H+ | cytoplasm | 1.1.1.37 | - | -
ACONITATEDEHYDR-RXN:Aconitate hydratase | Citrate ⇌ CIS-ACONITATE + H2O | cytoplasm | 4.2.1.3 | - | -
ACONITATEHYDR-RXN:NIL | CIS-ACONITATE + H2O ⇌ THREO-DS-ISO-CITRATE | cytoplasm | 4.2.1.3 | - | -
MALATE-DEH-RXN:Malate dehydrogenase | L-Malate + NAD ⇌ H+ + OXALACETIC_ACID + NADH | plastid | 1.1.1.37 | - | -
MALATE-DEH-RXN:Malate dehydrogenase | L-Malate + NAD ⇌ H+ + NADH + OXALACETIC_ACID | peroxisome | 1.1.1.37 | - | -
CITSYN-RXN:Citrate (si)-synthase | OXALACETIC_ACID + H2O + ACETYL-COA → Citrate + CO-A + H+ | peroxisome | 2.3.3.1 | - | -
SUCCINATE-DEHYDROGENASE-UBIQUINONE-RXN:Succinate dehydrogenase (ubiquinone) | Succinate [mitochondrion] + UBIQUINONE [mitochondrion innermembrane interacting with inter membrane space] → UBIQUINOL [mitochondrion innermembrane interacting with inter membrane space] + Fumarate [mitochondrion] | several | 1.3.5.1 | - | -
FUMHYDR-RXN:Fumarate hydratase | H2O + Fumarate ⇌ L-Malate | mitochondrion | 4.2.1.2 | - | -
MALATE-DEH-RXN:Malate dehydrogenase | L-Malate + NAD ⇌ NADH + OXALACETIC_ACID + H+ | mitochondrion | 1.1.1.37 | - | -
CITSYN-RXN:Citrate (si)-synthase | H2O + OXALACETIC_ACID + ACETYL-COA → CO-A + Citrate + H+ | mitochondrion | 2.3.3.1 | - | -
ACONITATEDEHYDR-RXN:Aconitate hydratase | Citrate ⇌ H2O + CIS-ACONITATE | mitochondrion | 4.2.1.3 | - | -
ACONITATEHYDR-RXN:NIL | H2O + CIS-ACONITATE ⇌ THREO-DS-ISO-CITRATE | mitochondrion | 4.2.1.3 | - | -
ISOCITRATE-DEHYDROGENASE-NAD+-RXN:Isocitrate dehydrogenase (NAD+) | NAD + THREO-DS-ISO-CITRATE → 2-KETOGLUTARATE + CARBON-DIOXIDE + NADH | mitochondrion | 1.1.1.41 | - | -
2OXOGLUTARATEDEH-RXN:NIL | CO-A + 2-KETOGLUTARATE + NAD → SUC-COA + NADH + CARBON-DIOXIDE | mitochondrion | - | - | -
SUCCCOASYN-RXN:Succinate--CoA ligase (ADP-forming) | 0.2 aADP + Pi + SUC-COA + 0.8 ADP → 0.1 H+ + Succinate + 0.9 ATP + CO-A + 0.1 aATP | mitochondrion | 6.2.1.5 | - | -
SUCCINATE-DEHYDROGENASE-UBIQUINONE-RXN:Succinate dehydrogenase (ubiquinone) | UBIQUINONE [mitochondrion innermembrane interacting with cristal space] + Succinate [mitochondrion] → Fumarate [mitochondrion] + UBIQUINOL [mitochondrion innermembrane interacting with cristal space] | several | 1.3.5.1 | - | -